AGORA2 Escherichia coli DEC2A: Sulfur metabolism
Organism: Escherichia coli DEC2A
13 reactions and 21 genes.

- S-Alkyl-L-cysteine S-oxide <=> 2-aminoacrylic acid + Alkyl sulfenate in the cytosol. S-Alkyl-L-cysteine S-oxide alkyl-sulfenate-lyase, encoded by BD68_RS07085 or WP_001339999.1.
- Menaquinol 8 + Phosphoadenosine phosphosulfate => 2 H+ + Menaquinone 8 + adenosine 3,5-bismonophosphate(4-) + Sulfite in the cytosol. Adenosine phosphosulfate reductase (Menaquinol) (EC 1.8.4.8), encoded by 868138.3.3211_12.peg.
- alpha-D-Glucosyl-1,6-alpha-D-glucosyl-1,6-alpha-D-glucosyl-1,3-1-O- alkyl-2-O-acylglycerol + Phosphoadenosine phosphosulfate <=> 6-Sulfo-alpha-D-glucosyl-1,6-alpha-D-glucosyl-1,6-alpha-D-glucosyl- 1,3-1-O-alkyl-2-O-acylglycerol + H+ + adenosine 3,5-bismonophosphate(4-) in the cytosol. 3-Phosphoadenylylsulfate:triglucosyl-1-O-alkyl-2-O-acylglycerol 6-sulfotransferase, encoded by WP_000459867.1.
- 5 H+ + 3 NADPH + Sulfite => 3 H2O + Hydrogen sulfide + 3 NADP+ in the cytosol. sulfite reductase (NADPH2) (EC 1.8.1.2), encoded by 868138.3.3212_14.peg or 868138.3.3213_15.peg.
- hydrogen cyanide + thiosulfate(2-) <=> H+ + Sulfite + thiocyanate in the cytosol. Thiosulfate Sulfurtransferase (EC 2.8.1.1), encoded by BD68_RS04780.
- 2 Aryl thiol + Hydroperoxide <=> H2O + alcohol + Oxidized thiol-containing reductant (R-S-S-R) in the cytosol. thiol-containing-reductant:hydroperoxide oxidoreductase, encoded by WP_001068682.1 or WP_000152307.1.
- Acetoacetate + Coenzyme M + NADP+ <=> CO2 + NADPH + 2-(2-Oxopropylthio)ethanesulfonate in the cytosol. 2-mercaptoethanesulfonate,acetoacetate:NADP+ oxidoreductase, encoded by WP_000537423.1.
- H2O + S-Methyl-3-phospho-1-thio-D-glycerate <=> H+ + S-Methyl-1-thio-D-glycerate + phosphate in the cytosol. S-Methyl-3-phospho-1-thio-D-glycerate phosphohydrolase, encoded by BD68_RS04975 or WP_001031713.1.
- phosphate + Sulfoacetaldehyde => Acetyl phosphate + H+ + Sulfite in the cytosol. Sulfoacetaldehyde acetyltransferase (EC 2.3.3.15), encoded by WP_001285876.1 or BD68_RS19550.
- ATP + GTP + H2O + sulfate => 5-adenylyl sulfate(2-) + GDP + phosphate + Diphosphate in the cytosol. Sulfate adenyltransferase (EC 2.7.7.4), encoded by (BD68_RS08400 or WP_000372392.1) and BD68_RS08405.
- Reduced FMN + O2 + Taurine => Aminoacetaldehyde + FMN + H2O + H+ + Sulfite in the cytosol. FMN-dependent monooxygenase taurine, encoded by BD68_RS16660 or WP_000055990.1.
- H2O + Phosphoadenosine phosphosulfate + Reduced thioredoxin => AMP + 2 H+ + phosphate + Sulfite + Oxidized thioredoxin in the cytosol. AMP,sulfite:thioredoxin-disulfide oxidoreductase(adenosine-5-phosphosulfate-forming) (EC 1.8.4.10), encoded by BD68_RS08380 and unknown gene.
- H+ + NADPH + Oxidized thioredoxin <=> NADP+ + Reduced thioredoxin in the cytosol. Thioredoxin reductase (EC 1.8.1.9), encoded by BD68_RS16870.